Nitrotoluene degradation - Mycobacterium avium subsp. paratuberculosis MAP4
KEGG pathway mao00633
Organism: Mycobacterium avium subsp. paratuberculosis MAP4 (Prokaryotes > Bacteria > Actinomycetota > Mycobacterium)
Genes are placed on KEGG's reference pathway by orthology. The organism may not use every step.
Only part of this genome's gene assignments is listed here.
Class: Metabolism > Xenobiotics biodegradation and metabolism

[Reactions]
- 2,4-Diamino-6-nitrotoluene => 4-Acetamido-2-amino-6-nitrotoluene. 2,4-Diamino-6-nitrotoluene + Acetyl-CoA <=> 4-Acetamido-2-amino-6-nitrotoluene + CoA (R08036, EC 2.3.1.5). Catalysed by arylamine N-acetyltransferase: MAP4_3366.
